AGORA2 Streptococcus agalactiae GB00561: Vitamin A metabolism
Organism: Streptococcus agalactiae GB00561
4 reactions and 7 genes.

reaction | equation | compartment | EC | gene rule | PMID
Retinol Dehydrogenase (All-Trans) | NAD+ + All-trans-Retinol ⇌ H+ + NADH + All-trans-Retinal | cytosol | 1.1.1.1, 1.1.1.105 | SAG0330_RS113860 or SAG0330_RS118905 or WP_001200713.1 or SAG0330_RS113855 | -
Retinol Isomerase (11-Cis) | All-trans-Retinol ⇌ 11-cis-retinol | cytosol | 5.2.1.7 | tpiA | -
Long-Chain-Alcohol O-Fatty-Acyltransferase | Palmitoyl-CoA (n-C16:0CoA) + 11-cis-retinol ⇌ 11-Cis-Retinyl-Palmitate + CoA | cytosol | 2.3.1.75, 2.3.1.76, 2.3.1.135 | WP_032457461.1 or SAG0330_RS118095 | -
Acyl-CoA:retinol O-acyltransferase | Acyl coenzyme A + All-trans-Retinol ⇌ Retinyl Ester + CoA + H+ | cytosol | - | WP_032457461.1 or SAG0330_RS118095 | -

Genes: WP_032457461.1, SAG0330_RS118095, SAG0330_RS113860, SAG0330_RS118905, WP_001200713.1, SAG0330_RS113855, tpiA